AGORA2 Salmonella enterica subsp enterica serovar Typhimurium str 4 74: Phenylpropanoid biosynthesis
Organism: Salmonella enterica subsp enterica serovar Typhimurium str 4 74
4 reactions and 2 genes.

1. Coniferyl aldehyde:NADP oxidoreductase
   Coniferaldehyde + H2O + NADP+ ⇌ Ferulate + 2 H+ + NADPH  (cytosol)
   Genes: AX02_RS13140 or WP_000173208.1

2. Coniferyl aldehyde:NAD oxidoreductase
   Coniferaldehyde + H2O + NAD+ ⇌ Ferulate + 2 H+ + NADH  (cytosol)
   Genes: WP_000173208.1 or AX02_RS13140

3. sinapoyl aldehyde:NADP oxidoreductase
   H2O + NADP+ + Sinapaldehyde ⇌ 2 H+ + NADPH + Sinapate  (cytosol)
   Genes: AX02_RS13140 or WP_000173208.1

4. sinapoyl aldehyde:NAD oxidoreductase
   H2O + NAD+ + Sinapaldehyde ⇌ 2 H+ + NADH + Sinapate  (cytosol)
   Genes: AX02_RS13140 or WP_000173208.1